One subsystem of AGORA2 Klebsiella pneumoniae subsp pneumoniae KPNIH21, a genome-scale metabolic model of Klebsiella pneumoniae subsp pneumoniae KPNIH21, version 2.01: 10 reactions and 9 genes.
Reactions are grouped by the subsystem they have in other AGORA2 strains.

reaction | equation | compartment | EC | gene rule | PMID
UDP-apiose:apigenin 7-O-beta-D-glucoside 2-O-beta-D-apiofuranosyltransferase | Apigenin 7-O-beta-D-glucoside + UDP-apiose ⇌ Apigenin 7-O-[beta-D-apiosyl-(1->2)-beta-D-glucoside] + proton + UDP | cytoplasm | - | KPNIH21_RS23790 | -
arabinotriose arabinosidase, periplasmatic | Arabinotriose + 2 Water → 3 L-arabinose | periplasm | - | - | -
ATP:L-arabinose 1-phosphotransferase | L-arabinose + ATP ⇌ ADP + beta-L-Arabinose 1-phosphate | cytoplasm | - | WP_002882885.1 or KPNIH21_RS06145 | -
a-galactosidase (stachyose) | Water + Stachyose ⇌ D-Galactose + Raffinose | cytoplasm | 3.2.1.22 | WP_004151861.1 or KPNIH21_RS16605 or KPNIH21_RS06095 | -
Raffinose galactohydrolase | Water + Raffinose → D-Galactose + Sucrose | cytoplasm | 3.2.1.22 | WP_004151861.1 or KPNIH21_RS06095 or KPNIH21_RS16605 | -
sucrose hydrolyzing enzyme | Water + Sucrose → D-Fructose + D-glucose | cytoplasm | 3.2.1.26 | - | -
raffinose hydrolyzing enzyme | Water + Raffinose → D-Fructose + Melibiose | cytoplasm | 3.2.1.26 | - | -
a-galactosidase (melibiose) | Water + Melibiose → D-Galactose + D-glucose | cytoplasm | 3.2.1.22 | KPNIH21_RS16605 or KPNIH21_RS06095 or WP_004151861.1 | -
Vicianin hydrolase | Benzaldehyde cyanohydrin + Vicianose ⇌ Water + (R)-Vicianin | cytoplasm | - | KPNIH21_RS19015 or KPNIH21_RS18365 or KPNIH21_RS18020 | -
Xylotetraose degradation | 4 Water + Xylooligosaccharide, xylotetraose → 4 aldehydo-D-xylose | cytoplasm | - | - | -

Subsystem: Plant polysaccharide degradation